Arginine and proline metabolism in an organism or community that the file does not name
Subsystem of ptrich_4.1 (samseaver/Biochem_Informed_Mechanistic_Gradient_Opt), a genome-scale metabolic model of an organism or community that the file does not name. It holds 12 reactions and 13 genes.
The model file names no subsystems; reactions are grouped by the subsystem or pathway that their identifiers have in BiGG, VMH, KEGG or MetaCyc, so a group may be only a fragment of its pathway.

1. L-Arginine amidinohydrolase (rxn00394_d0), EC 3.5.3.1
   H2O + L-Arginine <=> Ornithine + Urea  (stroma)
   Genes: Potri.014G067700 or Potri.002G146200

2. Carbamoyl-phosphate:L-ornithine carbamoyltransferase (rxn01019_d0), EC 2.1.3.3
   Ornithine + Carbamoylphosphate => Phosphate + H+ + Citrulline  (stroma)
   Genes: Potri.005G229400

3. N2-Acetyl-L-ornithine:L-glutamate N-acetyltransferase (rxn01636_d0), EC 2.3.1.35
   L-Glutamate + N-Acetylornithine <=> Ornithine + N-Acetyl-L-glutamate  (stroma)
   Genes: Potri.012G115900

4. ATP:N-acetyl-L-glutamate 5-phosphotransferase (rxn01917_d0), EC 2.7.2.8
   ATP + N-Acetyl-L-glutamate <=> ADP + n-acetylglutamyl-phosphate  (stroma)
   Genes: Potri.006G280100 or Potri.018G001600

5. N-Acetyl-L-glutamate-5-semialdehyde:NADP+ 5-oxidoreductase (rxn02465_d0), EC 1.2.1.38
   NADP + Phosphate + 2-Acetamido-5-oxopentanoate <=> NADPH + H+ + n-acetylglutamyl-phosphate  (stroma)
   Genes: Potri.004G145700

6. N2-Acetyl-L-ornithine:2-oxoglutarate aminotransferase (rxn01637_d0), EC 2.6.1.11
   2-Oxoglutarate + N-Acetylornithine <=> L-Glutamate + 2-Acetamido-5-oxopentanoate  (stroma)
   Genes: Potri.017G053500

7. ATP:L-glutamate 5-phosphotransferase (rxn00179_d0), EC 2.7.2.11
   ATP + L-Glutamate <=> ADP + L-Glutamyl 5-phosphate  (stroma)
   Genes: Potri.008G060200 or Potri.010G198400

8. L-Glutamate-5-semialdehyde:NADP+ 5-oxidoreductase (phosphorylationg) (rxn02373_d0), EC 1.2.1.41
   NADPH + H+ + L-Glutamyl 5-phosphate => NADP + Phosphate + L-Glutamate5-semialdehyde  (stroma)
   Genes: Potri.008G060200 or Potri.010G198400

9. L-glutamate 5-semialdehyde dehydratase (spontaneous) (rxn02374_d0)
   L-Glutamate5-semialdehyde => H2O + H+ + 1-Pyrroline-5-carboxylate  (stroma)

10. L-Proline:NAD+ 5-oxidoreductase (rxn00929_d0), EC 1.5.1.2
   NADH + 2 H+ + 1-Pyrroline-5-carboxylate => NAD + L-Proline  (stroma)
   Genes: Potri.006G042600

11. L-Proline:NADP+ 5-oxidoreductase (rxn00931_d0), EC 1.5.1.2
   NADPH + 2 H+ + 1-Pyrroline-5-carboxylate => NADP + L-Proline  (stroma)
   Genes: Potri.006G042600

12. Acetyl-CoA:L-glutamate N-acetyltransferase (rxn00192_d0), EC 2.3.1.1
   Acetyl-CoA + L-Glutamate => CoA + H+ + N-Acetyl-L-glutamate  (stroma)
   Genes: Potri.012G115900 or Potri.014G005000 or Potri.007G005300